Nicotinate and nicotinamide metabolism in Homo sapiens
Subsystem of ecModel_batch (SysBioChalmers/EnzymeConstrained_humanModels), a genome-scale metabolic model of Homo sapiens. It holds 69 reactions and 30 genes.

- isocitrate + NADP+ => pmet_HMR_0712 in the peroxisome. (arm), encoded by IDH1 or IDH2.
- 4.7646e-06 prot_O75874 [extracellular] + pmet_HMR_0712 [peroxisome] => AKG [peroxisome] + CO2 [peroxisome] + NADPH [peroxisome]. (No1), encoded by IDH1.
- 4.7646e-06 prot_P48735 [extracellular] + pmet_HMR_0712 [peroxisome] => AKG [peroxisome] + CO2 [peroxisome] + NADPH [peroxisome]. (No2), encoded by IDH2.
- H2O [cytosol] + NAD+ [cytosol] + 1.6633 prot_Q9BQG2 [extracellular] => AMP [cytosol] + 2 H+ [cytosol] + nicotinamide D-ribonucleotide [cytosol]. (No1), encoded by NUDT12.
- nicotinamide D-ribonucleotide [cytosol] + PPi [cytosol] + 0.0064152 prot_P43490 [extracellular] => H+ [cytosol] + nicotinamide [cytosol] + PRPP [cytosol]. (No1), encoded by NAMPT.
- nicotinamide [cytosol] + SAM [cytosol] + 0.00027233 prot_P40261 [extracellular] => 1-methylnicotinamide [cytosol] + SAH [cytosol]. (No1), encoded by NNMT.
- H+ [cytosol] + nicotinamide [cytosol] + ribose-1-phosphate [cytosol] + 2.5253e-06 prot_P00491 [extracellular] => nicotinamide ribonucleoside [cytosol] + Pi [cytosol]. (No1), encoded by PNP.
- ATP [cytosol] + nicotinamide ribonucleoside [cytosol] + 0.0001634 prot_Q9NWW6 [extracellular] => ADP [cytosol] + H+ [cytosol] + nicotinamide D-ribonucleotide [cytosol]. (No1), encoded by NMRK1.
- H2O + nicotinamide D-ribonucleotide => pmet_HMR_4264 in the cytosol. (arm), encoded by NT5C2 or NT5C3A or NT5C or NT5E or NT5C3B.
- 9.6117e-07 prot_P49902 [extracellular] + pmet_HMR_4264 [cytosol] => nicotinamide ribonucleoside [cytosol] + Pi [cytosol]. (No1), encoded by NT5C2.
- nicotinamide ribonucleoside [cytosol] + Pi [cytosol] + 2.5253e-06 prot_P00491 [extracellular] => H+ [cytosol] + nicotinamide [cytosol] + ribose-1-phosphate [cytosol]. (reversible) (No1), encoded by PNP.
- H+ [cytosol] + nicotinamide [cytosol] + PRPP [cytosol] + 0.036216 prot_P43490 [extracellular] => nicotinamide D-ribonucleotide [cytosol] + PPi [cytosol]. (reversible) (No1), encoded by NAMPT.
- ATP [cytosol] + H+ [cytosol] + nicotinamide D-ribonucleotide [cytosol] + 5.1536e-06 prot_Q9BZQ4 [extracellular] => NAD+ [cytosol] + PPi [cytosol]. Nicotinamide-Nucleotide Adenylyltransferase (No1), encoded by NMNAT2.
- 9.6117e-07 prot_Q9H0P0 [extracellular] + pmet_HMR_4264 [cytosol] => nicotinamide ribonucleoside [cytosol] + Pi [cytosol]. (No2), encoded by NT5C3A.
- 2.8607e-07 prot_Q8TCD5 [extracellular] + pmet_HMR_4264 [cytosol] => nicotinamide ribonucleoside [cytosol] + Pi [cytosol]. (No3), encoded by NT5C.
- 9.6117e-07 prot_P21589 [extracellular] + pmet_HMR_4264 [cytosol] => nicotinamide ribonucleoside [cytosol] + Pi [cytosol]. (No4), encoded by NT5E.
- 9.6117e-07 prot_Q969T7 [extracellular] + pmet_HMR_4264 [cytosol] => nicotinamide ribonucleoside [cytosol] + Pi [cytosol]. (No5), encoded by NT5C3B.
- H+ [cytosol] + nicotinate [cytosol] + PRPP [cytosol] + 0.0011111 prot_Q6XQN6 [extracellular] => nicotinate ribonucleotide [cytosol] + PPi [cytosol]. (No1), encoded by NAPRT.
- H2O + nicotinate ribonucleotide => pmet_HMR_4252 in the cytosol. (arm), encoded by NT5C2 or NT5C3A or NT5C or NT5E or NT5C3B or RBAK.
- 9.6117e-07 prot_P49902 [extracellular] + pmet_HMR_4252 [cytosol] => nicotinate D-ribonucleoside [cytosol] + Pi [cytosol]. (No1), encoded by NT5C2.
- ATP [cytosol] + nicotinate D-ribonucleoside [cytosol] + 0.0001634 prot_Q9NWW6 [extracellular] => ADP [cytosol] + H+ [cytosol] + nicotinate ribonucleotide [cytosol]. (No1), encoded by NMRK1.
- ATP + H+ + nicotinate ribonucleotide => pmet_HMR_4257 in the cytosol. (arm), encoded by NMNAT2 or NMNAT1.
- pmet_HMR_4257 [cytosol] + 5.1536e-06 prot_Q9BZQ4 [extracellular] => deamido-NAD [cytosol] + PPi [cytosol]. (No1), encoded by NMNAT2.
- deamido-NAD + H2O => pmet_HMR_4255 in the cytosol. (arm), encoded by NUDT12 or ENPP1.
- pmet_HMR_4255 [cytosol] + 0.23742 prot_Q9BQG2 [extracellular] => AMP [cytosol] + 2 H+ [cytosol] + nicotinate ribonucleotide [cytosol]. (No1), encoded by NUDT12.
- nicotinate ribonucleotide [cytosol] + PPi [cytosol] + 0.0007716 prot_Q6XQN6 [extracellular] => H+ [cytosol] + nicotinate [cytosol] + PRPP [cytosol]. (reversible) (No1), encoded by NAPRT.
- 4.2735e-07 prot_P22413 [extracellular] + pmet_HMR_4255 [cytosol] => AMP [cytosol] + 2 H+ [cytosol] + nicotinate ribonucleotide [cytosol]. (No2), encoded by ENPP1.
- ATP [cytosol] + deamido-NAD [cytosol] + glutamine [cytosol] + H2O [cytosol] + 9.5785e-05 prot_Q6IA69 [extracellular] => AMP [cytosol] + glutamate [cytosol] + H+ [cytosol] + NAD+ [cytosol] + PPi [cytosol]. (No1), encoded by NADSYN1.
- ATP [cytosol] + deamido-NAD [cytosol] + NH3 [cytosol] + 9.5785e-05 prot_Q6IA69 [extracellular] => AMP [cytosol] + NAD+ [cytosol] + PPi [cytosol]. (No1), encoded by NADSYN1.
- deamido-NAD + PPi => pmet_HMR_4257_REV in the cytosol. (reversible) (arm), encoded by NMNAT2 or NMNAT1.
- 5.1536e-06 prot_Q9BZQ4 [extracellular] + pmet_HMR_4257_REV [cytosol] => ATP [cytosol] + H+ [cytosol] + nicotinate ribonucleotide [cytosol]. (reversible) (No1), encoded by NMNAT2.
- 5.1536e-06 prot_Q9HAN9 [extracellular] + pmet_HMR_4257_REV [cytosol] => ATP [cytosol] + H+ [cytosol] + nicotinate ribonucleotide [cytosol]. (reversible) (No2), encoded by NMNAT1.
- pmet_HMR_4257 [cytosol] + 5.1536e-06 prot_Q9HAN9 [extracellular] => deamido-NAD [cytosol] + PPi [cytosol]. (No2), encoded by NMNAT1.
- nicotinate D-ribonucleoside [cytosol] + Pi [cytosol] + 2.5253e-06 prot_P00491 [extracellular] => H+ [cytosol] + nicotinate [cytosol] + ribose-1-phosphate [cytosol]. (No1), encoded by PNP.
- 9.6117e-07 prot_Q9H0P0 [extracellular] + pmet_HMR_4252 [cytosol] => nicotinate D-ribonucleoside [cytosol] + Pi [cytosol]. (No2), encoded by NT5C3A.
- 2.8607e-07 prot_Q8TCD5 [extracellular] + pmet_HMR_4252 [cytosol] => nicotinate D-ribonucleoside [cytosol] + Pi [cytosol]. (No3), encoded by NT5C.
- 9.6117e-07 prot_P21589 [extracellular] + pmet_HMR_4252 [cytosol] => nicotinate D-ribonucleoside [cytosol] + Pi [cytosol]. (No4), encoded by NT5E.
- 9.6117e-07 prot_Q969T7 [extracellular] + pmet_HMR_4252 [cytosol] => nicotinate D-ribonucleoside [cytosol] + Pi [cytosol]. (No5), encoded by NT5C3B.
- 2.8607e-07 prot_Q9NYW8 [extracellular] + pmet_HMR_4252 [cytosol] => nicotinate D-ribonucleoside [cytosol] + Pi [cytosol]. (No6), encoded by RBAK.
- ATP + H+ + nicotinamide D-ribonucleotide => pmet_HMR_4267 in the mitochondria. (arm), encoded by NMNAT2 or NMNAT1.
- 5.1536e-06 prot_Q9BZQ4 [extracellular] + pmet_HMR_4267 [mitochondria] => NAD+ [mitochondria] + PPi [mitochondria]. (No1), encoded by NMNAT2.
- 5.1536e-06 prot_Q9HAN9 [extracellular] + pmet_HMR_4267 [mitochondria] => NAD+ [mitochondria] + PPi [mitochondria]. (No2), encoded by NMNAT1.
- ATP + NAD+ => pmet_HMR_4269 in the cytosol. (arm), encoded by NADK or NADK2.
- pmet_HMR_4269 [cytosol] + 0.00010365 prot_O95544 [extracellular] => ADP [cytosol] + H+ [cytosol] + NADP+ [cytosol]. (No1), encoded by NADK.
- pmet_HMR_4269 [cytosol] + 0.00010365 prot_Q4G0N4 [extracellular] => ADP [cytosol] + H+ [cytosol] + NADP+ [cytosol]. (No2), encoded by NADK2.
- H2O + NADP+ => pmet_HMR_4270 in the cytosol. (arm), encoded by ACP1 or PXYLP1 or ACP6.
- 1.0767e-06 prot_P24666 [extracellular] + pmet_HMR_4270 [cytosol] => NAD+ [cytosol] + Pi [cytosol]. (No1), encoded by ACP1.
- pmet_HMR_4270 [cytosol] + 6.0386e-06 prot_Q8TE99 [extracellular] => NAD+ [cytosol] + Pi [cytosol]. (No2), encoded by PXYLP1.
- pmet_HMR_4270 [cytosol] + 1.1574e-06 prot_Q9NPH0 [extracellular] => NAD+ [cytosol] + Pi [cytosol]. (No3), encoded by ACP6.
- H2O [cytosol] + NAD+ [cytosol] + 4.7975e-06 prot_Q10588 [extracellular] => ADP-ribose [cytosol] + H+ [cytosol] + nicotinamide [cytosol]. (No1), encoded by BST1.
- L-arginine [cytosol] + NAD+ [cytosol] + 1.6614e-07 prot_Q8N6T7 [extracellular] => omega-N-(ADP-D-ribosyl)-L-arginine [cytosol] + H+ [cytosol] + nicotinamide [cytosol]. (No1), encoded by SIRT6.
- L-arginine [cytosol] + H2O [cytosol] + NAD+ [cytosol] + 1.6614e-07 prot_Q8N6T7 [extracellular] => N(omega)-(ADP-D-ribosyl)-L-arginine [cytosol] + nicotinamide [cytosol]. (No1), encoded by SIRT6.
- H2O [cytosol] + NADP+ [cytosol] + 0.00016797 prot_Q10588 [extracellular] => ADP-ribose-2-phosphate [cytosol] + H+ [cytosol] + nicotinamide [cytosol]. (No1), encoded by BST1.
- ATP [nucleus] + H+ [nucleus] + nicotinamide D-ribonucleotide [nucleus] + 5.1536e-06 prot_Q9HAN9 [extracellular] => NAD+ [nucleus] + PPi [nucleus]. (No1), encoded by NMNAT1.
- 2 ferricytochrome B5 + H+ + NADH => pmet_HMR_3992 in the cytosol. (arm), encoded by CYB5R4 or CYB5R3 or CYB5R1 or CYB5R2 or CYB5R5.
- pmet_HMR_3992 [cytosol] + 9.2593e-07 prot_Q7L1T6 [extracellular] => 2 ferrocytochrome B5 [cytosol] + NAD+ [cytosol]. (No1), encoded by CYB5R4.
- 2 ferrocytochrome B5 + NAD+ => pmet_HMR_3992_REV in the cytosol. (reversible) (arm), encoded by CYB5R4 or CYB5R3 or CYB5R1 or CYB5R2 or CYB5R5.
- 9.2593e-07 prot_Q7L1T6 [extracellular] + pmet_HMR_3992_REV [cytosol] => 2 ferricytochrome B5 [cytosol] + H+ [cytosol] + NADH [cytosol]. (reversible) (No1), encoded by CYB5R4.
- 9.2593e-07 prot_P00387 [extracellular] + pmet_HMR_3992_REV [cytosol] => 2 ferricytochrome B5 [cytosol] + H+ [cytosol] + NADH [cytosol]. (reversible) (No2), encoded by CYB5R3.
- 9.2593e-07 prot_Q9UHQ9 [extracellular] + pmet_HMR_3992_REV [cytosol] => 2 ferricytochrome B5 [cytosol] + H+ [cytosol] + NADH [cytosol]. (reversible) (No3), encoded by CYB5R1.
- 9.2593e-07 prot_Q6BCY4 [extracellular] + pmet_HMR_3992_REV [cytosol] => 2 ferricytochrome B5 [cytosol] + H+ [cytosol] + NADH [cytosol]. (reversible) (No4), encoded by CYB5R2.
- 9.2593e-07 prot_Q6IPT4 [extracellular] + pmet_HMR_3992_REV [cytosol] => 2 ferricytochrome B5 [cytosol] + H+ [cytosol] + NADH [cytosol]. (reversible) (No5), encoded by CYB5R5.
- pmet_HMR_3992 [cytosol] + 9.2593e-07 prot_P00387 [extracellular] => 2 ferrocytochrome B5 [cytosol] + NAD+ [cytosol]. (No2), encoded by CYB5R3.
- pmet_HMR_3992 [cytosol] + 9.2593e-07 prot_Q9UHQ9 [extracellular] => 2 ferrocytochrome B5 [cytosol] + NAD+ [cytosol]. (No3), encoded by CYB5R1.
- pmet_HMR_3992 [cytosol] + 9.2593e-07 prot_Q6BCY4 [extracellular] => 2 ferrocytochrome B5 [cytosol] + NAD+ [cytosol]. (No4), encoded by CYB5R2.
- pmet_HMR_3992 [cytosol] + 9.2593e-07 prot_Q6IPT4 [extracellular] => 2 ferrocytochrome B5 [cytosol] + NAD+ [cytosol]. (No5), encoded by CYB5R5.
- ATP [nucleus] + H+ [nucleus] + nicotinate ribonucleotide [nucleus] + 5.1536e-06 prot_Q9HAN9 [extracellular] => deamido-NAD [nucleus] + PPi [nucleus]. (No1), encoded by NMNAT1.
- ATP [nucleus] + deamido-NAD [nucleus] + NH3 [nucleus] + 9.5785e-05 prot_Q6IA69 [extracellular] => AMP [nucleus] + NAD+ [nucleus] + PPi [nucleus]. (No1), encoded by NADSYN1.
- deamido-NAD [nucleus] + PPi [nucleus] + 5.1536e-06 prot_Q9HAN9 [extracellular] => ATP [nucleus] + H+ [nucleus] + nicotinate ribonucleotide [nucleus]. (reversible) (No1), encoded by NMNAT1.

Genes: IDH1, IDH2, CYB5R4, CYB5R3, CYB5R1, CYB5R2, CYB5R5, NT5C2, NT5C3A, NT5C, NT5E, NT5C3B, RBAK, NMRK1, NAPRT, NUDT12, ENPP1, NMNAT2, NMNAT1, NADSYN1, NAMPT, NADK, NADK2, ACP1, PXYLP1, ACP6, PNP, BST1, SIRT6, NNMT